AGORA2 Parabacteroides merdae CL03T12C32: Methionine and cysteine metabolism
Organism: Parabacteroides merdae CL03T12C32
20 reactions and 26 genes.
Reactions are grouped by the subsystem they have in other AGORA2 strains.

1. Adenosylhomocysteinase (AHC), EC 3.3.1.1
   S-Adenosyl-L-homocysteine + H2O ⇌ Adenosine + L-homocysteine  (cytoplasm)
   Genes: WP_036658146.1 or HMPREF1060_RS10810
   MetaNetX MNXR578

2. O-Acetyl-L-homoserine acetate-lyase (AHSERL3), EC 2.5.1.49
   O-Acetyl-L-homoserine + Reduced thioredoxin + thiosulfate(2-) ⇌ Acetate + H+ + L-homocysteine + Sulfite + Oxidized thioredoxin  (cytoplasm)
   Genes: HMPREF1060_RS19220 or HMPREF1060_RS10445
   MetaNetX MNXR93985

3. cysteine synthase (Thiosulfate) (CYSS3r), EC 2.5.1.47
   O-Acetyl-L-serine + Reduced thioredoxin + thiosulfate(2-) ⇌ Acetate + L-cysteine + H+ + Sulfite + Oxidized thioredoxin  (cytoplasm)
   Genes: HMPREF1060_RS02100
   MetaNetX MNXR82091

4. Cysteine Desulfhydrase (CYSDS), EC 4.4.1.1
   L-cysteine + H2O → Hydrogen sulfide + Ammonium + Pyruvate  (cytoplasm)
   Genes: HMPREF1060_RS04220 or HMPREF1060_RS11630 or WP_036658535.1 or WP_005643419.1
   MetaNetX MNXR82085

5. O-acetylhomoserine (thiol)-lyase (AHSERL2), EC 2.5.1.49
   O-Acetyl-L-homoserine + Hydrogen sulfide → Acetate + H+ + L-homocysteine  (cytoplasm)
   Genes: 999420.3.2187.peg or 999420.3.4002.peg
   MetaNetX MNXR30666

6. Cystathionine Beta-Synthase (CYSTS), EC 4.2.1.22
   L-homocysteine + L-serine → L-cystathionine + H2O  (cytoplasm)
   Genes: 999420.3.429_5.peg
   Rhea 10115; KEGG R01290; MetaNetX MNXR97019

7. Cystathionine G-Lyase (CYSTGL), EC 4.4.1.1
   L-cystathionine + H2O → 2-Oxobutanoate + L-cysteine + Ammonium  (cytoplasm)
   Rhea 14008; KEGG R01001; MetaNetX MNXR97012

8. cystathionine b-lyase (CYSTL), EC 4.4.1.8
   L-cystathionine + H2O → L-homocysteine + Ammonium + Pyruvate  (cytoplasm)
   Genes: 999420.3.866_18.peg
   MetaNetX MNXR93712

9. Methionine Synthase (METS), EC 2.1.1.13
   5-Methyltetrahydrofolate + L-homocysteine → H+ + L-methionine + 5,6,7,8-Tetrahydrofolate  (cytoplasm)
   Genes: 999420.3.4188.peg
   Rhea 11175; KEGG R00946; MetaNetX MNXR101481

10. Methionine Adenosyltransferase (METAT), EC 2.5.1.6
   ATP + H2O + L-methionine → S-Adenosyl-L-methionine + phosphate + Diphosphate  (cytoplasm)
   Genes: HMPREF1060_RS11240
   Rhea 21083; KEGG R00177; MetaNetX MNXR101407

11. S-adenosyl-L-methionine:S-adenosyl-L-methionine 3-amino-3-carboxypropyltransferase (AMTH3A3CPT)
   3 S-Adenosyl-L-methionine ⇌ 3 5-Methylthioadenosine + 4 H+ + Nicotianamine  (cytoplasm)
   Genes: HMPREF1060_RS02100

12. L-methionine-S-oxide reductase, reversible (METSOXR1r), EC 1.8.4.13, 1.8.4.14
   L-Methionine Sulfoxide + Reduced thioredoxin ⇌ H2O + L-methionine + Oxidized thioredoxin  (cytoplasm)
   Genes: HMPREF1060_RS01565
   MetaNetX MNXR83306

13. 3-sulfolactate bisulfite-lyase (SLBSL)
   3-Sulfolactate ⇌ H+ + Pyruvate + Sulfite  (cytoplasm)
   Genes: DY317_RS06210 [WP_005637205.1] or HMPREF1060_RS19190

14. 3-Mercaptopyruvate:Cyanide Sulfurtransferase (HMR_6515), EC 2.8.1.2
   3-mercaptopyruvate + Sulfite → Pyruvate + thiosulfate(2-)  (cytoplasm)
   Genes: HMPREF1060_RS19865
   Rhea 21743; KEGG R03105

15. cysteine synthase (CYSS), EC 2.5.1.47
   O-Acetyl-L-serine + Hydrogen sulfide → Acetate + L-cysteine + H+  (cytoplasm)
   Genes: 999420.3.429_5.peg
   MetaNetX MNXR30965

16. O-succinylhomoserine lyase (H2S), irreversible (SHSL2), EC 4.2.99.9
   Hydrogen sulfide + O-Succinyl-L-homoserine → H+ + L-homocysteine + Succinate  (cytoplasm)
   Genes: HMPREF1060_RS10445 or HMPREF1060_RS19220
   MetaNetX MNXR32404

17. homoserine O-succinyltransferase (HSST), EC 2.3.1.46
   L-homoserine + Succinyl-CoA → CoA + O-Succinyl-L-homoserine  (cytoplasm)
   Genes: 999420.3.125.peg
   MetaNetX MNXR3051

18. 3-Mercaptopyruvate Sulfurtransferase (MCPST), EC 2.8.1.2
   hydrogen cyanide + 3-mercaptopyruvate → H+ + Pyruvate + thiocyanate  (cytoplasm)
   Genes: HMPREF1060_RS19865
   KEGG R03106; MetaNetX MNXR101422

19. Serine acetyltransferase (EC 2.3.1.30) (SERATi)
   Acetyl-CoA + L-serine → O-Acetyl-L-serine + CoA  (cytoplasm)
   Genes: 999420.3.2051_1.peg or 999420.3.2424_3.peg or 999420.3.2451_4.peg or 999420.3.804_1.peg or 999420.3.97_4.peg
   MetaNetX MNXR4808

20. L-Serine Ammonia-Lyase Ec:4.3.1.17 (r0060)
   L-serine → Ammonium + Pyruvate  (cytoplasm)
   Genes: HMPREF1060_RS02310 and HMPREF1060_RS02310
   MetaNetX MNXR84190

Genes: WP_036658146.1, HMPREF1060_RS10810, 999420.3.2187.peg, 999420.3.4002.peg, HMPREF1060_RS19220, HMPREF1060_RS10445, HMPREF1060_RS02100, HMPREF1060_RS04220, HMPREF1060_RS11630, WP_036658535.1, WP_005643419.1, 999420.3.429_5.peg, 999420.3.866_18.peg, HMPREF1060_RS19865, 999420.3.125.peg, HMPREF1060_RS11240, 999420.3.4188.peg, HMPREF1060_RS01565, 999420.3.2051_1.peg, 999420.3.2424_3.peg, 999420.3.2451_4.peg, 999420.3.804_1.peg, 999420.3.97_4.peg, DY317_RS06210, HMPREF1060_RS19190, HMPREF1060_RS02310